One subsystem of SRR9219862.asm1 (Gibbons-Lab/2021_microbiome_course_data), a genome-scale metabolic model of an organism or community that the file does not name: 4 reactions and 1 gene.
The model file names no subsystems; reactions are grouped by the subsystem or pathway that their identifiers have in BiGG, VMH, KEGG or MetaCyc, so a group may be only a fragment of its pathway.

1. Alpha-glucuronidase, de-branching xylan
   H2O + Xylan (4 backbone units, 1 glcur side chain) ⇌ D-Glucuronate + Xylotetraose  (cytosol)
   MetaNetX MNXR100232

2. Exo-xylosidase
   3 H2O + Xylotetraose ⇌ 4 D-Xylose  (cytosol)
   Genes: k141_84_100
   MetaNetX MNXR105258

3. Exo-xylosidase
   2 H2O + Xylotriose ⇌ 3 D-Xylose  (cytosol)
   Genes: k141_84_100
   MetaNetX MNXR105259

4. Exo-xylosidase
   H2O + Xylobiose ⇌ 2 D-Xylose  (cytosol)
   Genes: k141_84_100
   MetaNetX MNXR105260

Subsystem: Xylan Metabolism